One subsystem of iCth446 (TrinhLab/ctherm-gem), a genome-scale metabolic model of an organism or community that the file does not name: 19 reactions.
The model file names no subsystems; reactions are grouped by the subsystem or pathway that their identifiers have in BiGG, VMH, KEGG or MetaCyc, so a group may be only a fragment of its pathway.

- D-fructose-6-phosphate + L-Glutamine → L-Glutamate + D-Glucosamine phosphate in the cytoplasm. Glutamine-fructose-6-phosphate transaminase (EC 2.6.1.16), no gene assigned.
- D-Glutamate ⇌ L-Glutamate in the cytoplasm. Glutamate racemase (EC 5.1.1.3), no gene assigned.
- D-Glucosamine1-phosphate ⇌ D-Glucosamine phosphate in the cytoplasm. Phosphoglucosamine mutase (EC 5.4.2.10), no gene assigned.
- TTP + Glucose-1-phosphate → dTDPglucose + PPi in the cytoplasm. Glucose-1-phosphate thymidylyltransferase (EC 2.7.7.24), no gene assigned.
- dTDPglucose → H2O + dTDP-4-oxo-6-deoxy-D-glucose in the cytoplasm. DTDPglucose 4,6-dehydratase (EC 4.2.1.46), no gene assigned.
- dTDP-4-oxo-6-deoxy-D-glucose → dTDP-4-oxo-L-rhamnose in the cytoplasm. DTDP-4-dehydrorhamnose 3,5-epimerase (EC 5.1.3.13), no gene assigned.
- Bactoprenyl diphosphate + H2O → Undecaprenylphosphate + Phosphate + H+ in the cytoplasm. Undecaprenyl-diphosphatase, no gene assigned.
- Undecaprenylphosphate + UDP-N-acetylmuramoyl-L-alanyl-D-glutamyl-6-carboxy-L-lysyl-D-alanyl- D-alanine → UMP + Undecaprenyl-diphospho-N-acetylmuramoyl-L-alanyl-D-glutamyl-meso-2-6-diaminopimeloyl-D-alanyl-D-alanine in the cytoplasm. Phospho-N-acetylmuramoyl-pentapeptide-transferase (meso-2,6-diaminopimelate) (EC 2.7.8.13), no gene assigned.
- UDP-N-acetylglucosamine + Undecaprenyl-diphospho-N-acetylmuramoyl-L-alanyl-D-glutamyl-meso-2-6-diaminopimeloyl-D-alanyl-D-alanine → UDP + Undecaprenyl-diphospho-N-acetylmuramoyl--N-acetylglucosamine-L-ala-D-glu-meso-2-6-diaminopimeloyl-D-ala-D-ala in the cytoplasm. UDP-N-acetylglucosamine-N-acetylmuramyl-(pentapeptide)pyrophosphoryl-undecaprenol N-acetylglucosamine transferase (EC 2.4.1.227), no gene assigned.
- D-Glucosamine1-phosphate + Acetyl-CoA → N-Acetyl-D-glucosamine1-phosphate + CoA + H+ in the cytoplasm. Glucosamine-1-phosphate N-acetyltransferase (EC 2.3.1.157, 2.3.1.4), no gene assigned.
- N-Acetyl-D-glucosamine1-phosphate + UTP → UDP-N-acetylglucosamine + PPi in the cytoplasm. UDP-N-acetylglucosamine diphosphorylase (EC 2.7.7.23), no gene assigned.
- UDP-N-acetylglucosamine ⇌ UDP-N-acetyl-D-mannosamine in the cytoplasm. UDP-N-acetylglucosamine 2-epimerase (EC 5.1.3.14), no gene assigned.
- Phosphoenolpyruvate + UDP-N-acetylglucosamine → Phosphate + H+ + UDP-N-acetylglucosamine enolpyruvate in the cytoplasm. UDP-N-acetylglucosamine 1-carboxyvinyltransferase (EC 2.5.1.7), no gene assigned.
- H+ + NADPH + UDP-N-acetylglucosamine enolpyruvate → NADP + UDP-MurNAc in the cytoplasm. UDP-N-acetylenolpyruvoylglucosamine reductase (EC 1.3.1.98), no gene assigned.
- UDP-MurNAc + ATP + L-Alanine → ADP + Phosphate + H+ + UDP-N-acetylmuramoyl-L-alanine in the cytoplasm. UDP-N-acetylmuramoyl-L-alanine synthetase (EC 6.3.2.8), no gene assigned.
- D-Glutamate + UDP-N-acetylmuramoyl-L-alanine + ATP → ADP + UDP-N-acetylmuramoyl-L-alanyl-D-glutamate + Phosphate + H+ in the cytoplasm. UDP-N-acetylmuramoyl-L-alanyl-D-glutamate synthetase (EC 6.3.2.9), no gene assigned.
- UDP-N-acetylmuramoyl-L-alanyl-D-glutamate + meso-2,6-Diaminopimelate + ATP → ADP + Phosphate + H+ + UDP-N-acetylmuramoyl-L-alanyl-D-gamma-glutamyl-meso-2-6-diaminopimelate in the cytoplasm. UDP-N-acetylmuramoyl-L-alanyl-D-glutamyl-meso-2,6-diaminopimelate synthetase (EC 6.3.2.13), no gene assigned.
- Ala-Ala + UDP-N-acetylmuramoyl-L-alanyl-D-gamma-glutamyl-meso-2-6-diaminopimelate + ATP → ADP + Phosphate + H+ + UDP-N-acetylmuramoyl-L-alanyl-D-glutamyl-6-carboxy-L-lysyl-D-alanyl- D-alanine in the cytoplasm. UDP-N-acetylmuramoyl-L-alanyl-D-glutamyl-meso-2,6-diaminopimeloyl-D-alanyl-D-alanine synthetase (EC 6.3.2.10), no gene assigned.
- ATP + 2 D-Alanine ⇌ ADP + Ala-Ala + Phosphate + H+ in the cytoplasm. D-alanine-D-alanine ligase (reversible) (EC 6.3.2.4), no gene assigned.

Subsystem: Cell Envelope Biosynthesis